Model Exported from COBRA Toolbox (emilpaulitz/PCM): MetaCyc:glycolysis II (from fructose 6-phosphate)
Organism: an organism or community that the file does not name
28 reactions and 17 genes.

- Adenosine 5-diphosphate + Phosphoenolpyruvate + H+, proton + 0.00453756 prot_G00094 + 0.00471312 prot_G00940 => Adenosine 5-triphosphate + Pyruvate in the chloroplast. Pyr kinase (EC 2.7.1.40), encoded by ATTaz_0_1G38560 and ATTaz_0_3G32170.
- H2O, water + Adenosine 5-triphosphate + Pyruvate + 0.446751 prot_standard => Adenosine 5-monophosphate + Orthophosphate + Phosphoenolpyruvate + 2 H+, proton in the chloroplast. ATP:pyruvate,water phosphotransferase (EC 2.7.9.2), no gene assigned. Evidence and GPR from Uniprot or BRENDA
- Adenosine 5-diphosphate + Phosphoenolpyruvate + H+, proton + 0.00471312 prot_G00940 + 0.00459929 prot_G01487 => Adenosine 5-triphosphate + Pyruvate in the chloroplast. Pyr kinase (EC 2.7.1.40), encoded by ATTaz_0_3G32170 and ATTaz_0_5G51610.
- Adenosine 5-triphosphate + H+, proton + D-Fructose 6-phosphate + 0.226403 prot_G00466 => Adenosine 5-diphosphate + Fructose 1,6-bisphosphate in the chloroplast. ATP:D-fructose-6-phosphate 1-phosphotransferase (EC 2.7.1.11), encoded by ATTaz_0_2G22220.
- Adenosine 5-diphosphate + 3-Phospho-D-glyceroyl phosphate + 0.00425972 prot_G00316 => Adenosine 5-triphosphate + 3-Phosphoglycerate in the chloroplast. ATP:3-phospho-D-glycerate 1-phosphotransferase (reversible) (EC 2.7.2.3), encoded by ATTaz_0_1G50050.
- Adenosine 5-triphosphate + H+, proton + D-Fructose 6-phosphate + 0.226648 prot_G01503 => Adenosine 5-diphosphate + Fructose 1,6-bisphosphate in the chloroplast. ATP:D-fructose-6-phosphate 1-phosphotransferase (EC 2.7.1.11), encoded by ATTaz_0_5G60010.
- Adenosine 5-diphosphate + 3-Phospho-D-glyceroyl phosphate + 0.00436922 prot_G00883 => Adenosine 5-triphosphate + 3-Phosphoglycerate in the chloroplast. ATP:3-phospho-D-glycerate 1-phosphotransferase (reversible) (EC 2.7.2.3), encoded by ATTaz_0_3G21760.
- Adenosine 5-triphosphate + 3-Phosphoglycerate + 0.132418 prot_G00316 => Adenosine 5-diphosphate + 3-Phospho-D-glyceroyl phosphate in the chloroplast. ATP:3-phospho-D-glycerate 1-phosphotransferase (EC 2.7.2.3), encoded by ATTaz_0_1G50050.
- Nicotinamide adenine dinucleotide - reduced + H+, proton + 3-Phospho-D-glyceroyl phosphate + 0.140667 prot_G00033 => Orthophosphate + Glyceraldehyde 3-phosphate + Nicotinamide adenine dinucleotide in the chloroplast. D-glyceraldehyde-3-phosphate:NAD+ oxidoreductase (phosphorylating) (reversible) (EC 1.2.1.12, 1.2.1.59), encoded by ATTaz_0_1G24780.
- Glyceraldehyde 3-phosphate + 0.00227774 prot_G00487 => glycerone phosphate in the chloroplast. D-glyceraldehyde-3-phosphate aldose-ketose-isomerase (EC 5.3.1.1), encoded by ATTaz_0_2G21080.
- glycerone phosphate + 0.00711163 prot_G00487 => Glyceraldehyde 3-phosphate in the chloroplast. D-glyceraldehyde-3-phosphate aldose-ketose-isomerase (reversible) (EC 5.3.1.1), encoded by ATTaz_0_2G21080.
- Orthophosphate + Glyceraldehyde 3-phosphate + Nicotinamide adenine dinucleotide + 0.0862292 prot_G00033 => Nicotinamide adenine dinucleotide - reduced + H+, proton + 3-Phospho-D-glyceroyl phosphate in the chloroplast. D-glyceraldehyde-3-phosphate:NAD+ oxidoreductase (phosphorylating) (EC 1.2.1.12, 1.2.1.59), encoded by ATTaz_0_1G24780.
- Nicotinamide adenine dinucleotide - reduced + H+, proton + 3-Phospho-D-glyceroyl phosphate + 0.140475 prot_G00255 => Orthophosphate + Glyceraldehyde 3-phosphate + Nicotinamide adenine dinucleotide in the chloroplast. D-glyceraldehyde-3-phosphate:NAD+ oxidoreductase (phosphorylating) (reversible) (EC 1.2.1.12, 1.2.1.59), encoded by ATTaz_0_1G70600.
- Orthophosphate + Glyceraldehyde 3-phosphate + Nicotinamide adenine dinucleotide + 0.0861111 prot_G00255 => Nicotinamide adenine dinucleotide - reduced + H+, proton + 3-Phospho-D-glyceroyl phosphate in the chloroplast. D-glyceraldehyde-3-phosphate:NAD+ oxidoreductase (phosphorylating) (EC 1.2.1.12, 1.2.1.59), encoded by ATTaz_0_1G70600.
- 4 H+, proton + glycerone phosphate + Glyceraldehyde 3-phosphate + 1.22417 prot_G00495 => Fructose 1,6-bisphosphate in the chloroplast. D-fructose-1,6-bisphosphate D-glyceraldehyde-3-phosphate-lyase (glycerone-phosphate-forming) (reversible) (EC 4.1.2.13), encoded by ATTaz_0_2G10170.
- H2O, water + Fructose 1,6-bisphosphate + 4.18011 prot_G00846 => Orthophosphate + 2 H+, proton + D-Fructose 6-phosphate in the chloroplast. D-Fructose-1,6-bisphosphate 1-phosphohydrolase (EC 3.1.3.11), encoded by ATTaz_0_3G49580.
- 4 H+, proton + glycerone phosphate + Glyceraldehyde 3-phosphate + 1.24118 prot_G00479 => Fructose 1,6-bisphosphate in the chloroplast. D-fructose-1,6-bisphosphate D-glyceraldehyde-3-phosphate-lyase (glycerone-phosphate-forming) (reversible) (EC 4.1.2.13), encoded by ATTaz_0_2G21240.
- Fructose 1,6-bisphosphate + 0.151835 prot_G00495 => 4 H+, proton + glycerone phosphate + Glyceraldehyde 3-phosphate in the chloroplast. D-fructose-1,6-bisphosphate D-glyceraldehyde-3-phosphate-lyase (glycerone-phosphate-forming) (EC 4.1.2.13), encoded by ATTaz_0_2G10170.
- 4 H+, proton + glycerone phosphate + Glyceraldehyde 3-phosphate + 1.24274 prot_G01180 => Fructose 1,6-bisphosphate in the chloroplast. D-fructose-1,6-bisphosphate D-glyceraldehyde-3-phosphate-lyase (glycerone-phosphate-forming) (reversible) (EC 4.1.2.13), encoded by ATTaz_0_4G45970.
- Fructose 1,6-bisphosphate + 0.153945 prot_G00479 => 4 H+, proton + glycerone phosphate + Glyceraldehyde 3-phosphate in the chloroplast. D-fructose-1,6-bisphosphate D-glyceraldehyde-3-phosphate-lyase (glycerone-phosphate-forming) (EC 4.1.2.13), encoded by ATTaz_0_2G21240.
- Fructose 1,6-bisphosphate + 0.154139 prot_G01180 => 4 H+, proton + glycerone phosphate + Glyceraldehyde 3-phosphate in the chloroplast. D-fructose-1,6-bisphosphate D-glyceraldehyde-3-phosphate-lyase (glycerone-phosphate-forming) (EC 4.1.2.13), encoded by ATTaz_0_4G45970.
- Adenosine 5-triphosphate + 3-Phosphoglycerate + 0.135823 prot_G00883 => Adenosine 5-diphosphate + 3-Phospho-D-glyceroyl phosphate in the chloroplast. ATP:3-phospho-D-glycerate 1-phosphotransferase (EC 2.7.2.3), encoded by ATTaz_0_3G21760.
- 3-Phosphoglycerate + 0.0163716 prot_G00267 => 2-Phosphoglycerate in the chloroplast. D-phosphoglycerate 2,3-phosphomutase (reversible) (EC 5.4.2.11, 5.4.2.12), encoded by ATTaz_0_1G30250.
- 2-Phosphoglycerate + 0.0518152 prot_G00048 => H2O, water + Phosphoenolpyruvate in the chloroplast. 2-phospho-D-glycerate hydro-lyase (phosphoenolpyruvate-forming) (EC 4.2.1.11), encoded by ATTaz_0_1G65350.
- H2O, water + Phosphoenolpyruvate + 0.349795 prot_G00048 => 2-Phosphoglycerate in the chloroplast. 2-phospho-D-glycerate hydro-lyase (phosphoenolpyruvate-forming) (reversible) (EC 4.2.1.11), encoded by ATTaz_0_1G65350.
- 2-Phosphoglycerate + 0.00271155 prot_G00267 => 3-Phosphoglycerate in the chloroplast. D-phosphoglycerate 2,3-phosphomutase (EC 5.4.2.11, 5.4.2.12), encoded by ATTaz_0_1G30250.
- 3-Phosphoglycerate + 0.016358 prot_G00078 => 2-Phosphoglycerate in the chloroplast. D-phosphoglycerate 2,3-phosphomutase (reversible) (EC 5.4.2.11, 5.4.2.12), encoded by ATTaz_0_1G69180.
- 2-Phosphoglycerate + 0.00270929 prot_G00078 => 3-Phosphoglycerate in the chloroplast. D-phosphoglycerate 2,3-phosphomutase (EC 5.4.2.11, 5.4.2.12), encoded by ATTaz_0_1G69180.